28137.14 (emmamglass/PATHGENN): Glyoxylate and dicarboxylate metabolism
Organism: Prevotella veroralis
5 reactions and 10 genes.
The model file names no subsystems; reactions are grouped by the subsystem or pathway that their identifiers have in BiGG, VMH, KEGG or MetaCyc, so a group may be only a fragment of its pathway.
Gene identifiers with a prefix, such as pmz:HMPREF0659_A6736, appear to be sequence matches in KEGG and can belong to other species.

1. Phosphoglycolate Phosphatase, Glyoxysomal, EC 3.1.3.18
   2-Phosphoglycolate + H2O → Glycolate + Phosphate  (cytosol)
   Genes: pmz:HMPREF0659_A6736 or pfus:ADJ77_11690

2. (S)-2-Hydroxy-Acid Oxidase, EC 1.1.3.15
   O2 + Glycolate → Glyoxalate + H2O2  (cytosol)
   Genes: dalk:DSCA_43960 or lfb:C1X05_14505

3. Glycolate dehydrogenase (NAD), EC 1.1.1.26, 1.1.1.29, 1.1.99.14
   NAD + Glycolate ⇌ NADH + Glyoxalate + H+  (cytosol)
   Genes: pje:CRM71_13325

4. 3-Oxalomalate Glyoxylate-Lyase (Oxaloacetate-Forming), EC 4.1.3.13
   3-Oxalomalate ⇌ Oxaloacetate + Glyoxalate  (cytosol)

5. Aminomethyltransferase, EC 1.4.4.2, 1.8.1.4, 2.1.2.10
   Glycine + NAD + Tetrahydrofolate ⇌ 5-10-Methylenetetrahydrofolate + NADH + CO2 + NH3  (cytosol)
   Genes: pfus:ADJ77_08400 or pfus:ADJ77_08410 or pdn:HMPREF9137_2192 or pdn:HMPREF9137_2190 or pdn:HMPREF9137_2189

Genes: pmz:HMPREF0659_A6736, pfus:ADJ77_11690, pfus:ADJ77_08400, pfus:ADJ77_08410, pdn:HMPREF9137_2192, pdn:HMPREF9137_2190, pdn:HMPREF9137_2189, dalk:DSCA_43960, lfb:C1X05_14505, pje:CRM71_13325